262_or_mb1_mdr_rdr_dp_mb2_lib_bz_fix (JorgeAEP/JorgeEspejel_MasterThesis): Transport, Outer Membrane
Organism: an organism or community that the file does not name
61 reactions and 23 genes.
The model file names no subsystems; reactions are grouped by the subsystem or pathway that their identifiers have in BiGG, VMH, KEGG or MetaCyc, so a group may be only a fragment of its pathway.

1. 1,3-propanediol transporter via diffusion (extracellular to periplasm) (13PPDtex)
   1,3-Propanediol [extracellular space] <=> 1,3-Propanediol [periplasm]

2. 1,4-alpha-D-glucan transport via diffusion (extracellular to periplasm) irreversible (14GLUCANtexi), EC 2.4.1.161
   1,4-alpha-D-glucan [extracellular space] => 1,4-alpha-D-glucan [periplasm]

3. 2 5 diketo D gluconate transport via diffusion  extracellular to periplasm (25DKGLCNtex)
   2,5-diketo-D-gluconate [extracellular space] <=> 2,5-diketo-D-gluconate [periplasm]

4. 3-methylbutanoic acid transport via diffusion (extracellular to periplasm) (3MBtex)
   3-Methylbutanoic acid [extracellular space] <=> 3-Methylbutanoic acid [periplasm]
   Genes: HEJEAJ_01355

5. 4-Hydroxybenzoate transport (extracellular) (4HBZtex)
   4-Hydroxybenzoate [extracellular space] <=> 4-Hydroxybenzoate [periplasm]
   Genes: HEJEAJ_01355

6. 6 acetylthiohexanoic acid transport via diffusion  extracellular to periplasm (6ATHAtexi)
   6 acetylthiohexanoic acid [extracellular space] => 6 acetylthiohexanoic acid [periplasm]
   Genes: HEJEAJ_03515

7. Adenosine transport via diffusion (extracellular to periplasm) (ADNtex)
   Adenosine [extracellular space] <=> Adenosine [periplasm]

8. Ampicilin transport  extracellular (APCtex)
   Ampicillin [extracellular space] <=> Ampicillin [periplasm]

9. Arsenate transporter (extracellular to periplasm) (ASO4tex)
   Arsenate [extracellular space] <=> Arsenate [periplasm]
   Genes: HEJEAJ_01355

10. Catechol transport via diffusion  extracellular to periplasm (CATECHOLtex)
   Catechol [extracellular space] <=> Catechol [periplasm]

11. Cinnamic acid transport  diffusion  extra organism (CINNMtex)
   Trans-Cinnamate [extracellular space] <=> Trans-Cinnamate [periplasm]

12. Chloramphenicol transport via TolC system (CMtpp)
   Chloramphenicol [periplasm] + H+ [periplasm] => Chloramphenicol [extracellular space] + H+ [cytosol]
   Genes: (HEJEAJ_01324 and HEJEAJ_01325) or (HEJEAJ_00185 and HEJEAJ_01324 and HEJEAJ_01325) or (HEJEAJ_03367 and HEJEAJ_03368 and HEJEAJ_03369)

13. Co transport via diffusion (extracellular to periplasm) (COt_1)
   Carbon monoxide [extracellular space] <=> Carbon monoxide [periplasm]
   Genes: none (spontaneous)

14. Cupper transport via ton system  extracellular (CU2tonex)
   Copper [extracellular space] + H+ [periplasm] => Copper [periplasm] + H+ [cytosol]
   Genes: HEJEAJ_02516 and HEJEAJ_02966 and HEJEAJ_03329

15. Fatty acid (dodecanoate) transport via facilitated irreversible diffusion (extracellular to periplasm) (DDCAtexi)
   Dodecanoate (n-C12:0) [extracellular space] => Dodecanoate (n-C12:0) [periplasm]
   Genes: HEJEAJ_03515

16. Doxorubicin transport via TolC system (DOXRBCNtpp)
   Doxorubicin [periplasm] + H+ [periplasm] => Doxorubicin [extracellular space] + H+ [cytosol]
   Genes: HEJEAJ_00185 and HEJEAJ_01324 and HEJEAJ_01325

17. Ferric-dicitrate transport via ton system (extracellular) (FE3DCITtonex)
   Fe(III)dicitrate [extracellular space] + H+ [periplasm] => Fe(III)dicitrate [periplasm] + H+ [cytosol]
   Genes: (HEJEAJ_02516 and HEJEAJ_03329) or (HEJEAJ_00133 and HEJEAJ_02517 and HEJEAJ_03330) or (HEJEAJ_00840 and HEJEAJ_02516 and HEJEAJ_03329) or (HEJEAJ_02517 and HEJEAJ_03316 and HEJEAJ_03331) or (HEJEAJ_02517 and HEJEAJ_03021 and HEJEAJ_03316 and HEJEAJ_03330)

18. Fe-enterobactin transport via ton system (extracellular) (FEENTERtonex)
   Fe-enterobactin [extracellular space] + H+ [periplasm] => Fe-enterobactin [periplasm] + H+ [cytosol]
   Genes: (HEJEAJ_00133 and HEJEAJ_02517 and HEJEAJ_03330) or (HEJEAJ_00133 and HEJEAJ_03329 and HEJEAJ_03331) or (HEJEAJ_02516 and HEJEAJ_02545 and HEJEAJ_03329) or (HEJEAJ_02517 and HEJEAJ_03316 and HEJEAJ_03330) or (HEJEAJ_02517 and HEJEAJ_03316 and HEJEAJ_03331) or (HEJEAJ_02517 and HEJEAJ_03330 and HEJEAJ_03550)

19. Fusidic acid transport via TolC system (FUSAtpp)
   Fusidic acid [periplasm] + H+ [periplasm] => Fusidic acid [extracellular space] + H+ [cytosol]
   Genes: HEJEAJ_00185 and HEJEAJ_01324 and HEJEAJ_01325

20. Glutarate transport via diffusion  extracellular to periplasm (GLUTARtex)
   Glutarate [extracellular space] <=> Glutarate [periplasm]

21. Guanine transport via diffusion (extracellular to periplasm) (GUAtex)
   Guanine [extracellular space] <=> Guanine [periplasm]
   Genes: HEJEAJ_01355

22. S 3 Hydroxyacetylthio acid transport diffusion C40  extracellularperiplasm (HAT40tex)
   3 Hydroxy 4 acetylthiobutanoic acid [periplasm] <=> 3 Hydroxy 4 acetylthiobutanoic acid [extracellular space]

23. Hexadecanoate transport via facilitated irreversible diffusion (extracellular to periplasm) (HDCAtexi)
   Hexadecanoate (n-C16:0) [extracellular space] => Hexadecanoate (n-C16:0) [periplasm]
   Genes: HEJEAJ_03515

24. Hexadecenoate transport via facilitated irreversible diffusion (extracellular to periplasm) (HDCEAtexi)
   Hexadecenoate (n-C16:1) [extracellular space] => Hexadecenoate (n-C16:1) [periplasm]
   Genes: HEJEAJ_03515

25. Heptanoate transport via diffusion  extracellular to periplasm (HPAtexi)
   Heptanoate [extracellular space] => Heptanoate [periplasm]
   Genes: HEJEAJ_03515

26. Isobutyrate transport via diffusion (extracellular to periplasm) (IBTtex)
   Isobutyrate [extracellular space] <=> Isobutyrate [periplasm]
   Genes: HEJEAJ_01355

27. Indole 3 acetate transport  exterior (IND3ACtex)
   Indole 3 acetate [periplasm] <=> Indole 3 acetate [extracellular space]

28. Inosine transport via diffusion (extracellular to periplasm) (INStex)
   Inosine [extracellular space] <=> Inosine [periplasm]

29. Linoleic acid  n C182  transport periplasm (LNLCtexi)
   Linoleic acid (all cis C18:2) n-6 [extracellular space] => Linoleic acid (all cis C18:2) n-6 [periplasm]
   Genes: HEJEAJ_03515

30. M xylene  outer membrane porin transport (M_Xylt1)
   M-Xylene [extracellular space] <=> M-Xylene [periplasm]

31. Nonanoate transport via diffusion  extracellular to periplasm (NONAtexi)
   Nonanoate [extracellular space] => Nonanoate [periplasm]
   Genes: HEJEAJ_03515

32. Octadecanoate transport via facilitated irreversible diffusion (extracellular to periplasm) (OCDCAtexi)
   Octadecanoate (n-C18:0) [extracellular space] => Octadecanoate (n-C18:0) [periplasm]
   Genes: HEJEAJ_03515

33. Octadecenoate (n-C18:1) transport via facilitated irreversible diffusion (extracellular to periplasm) (OCDCEAtexi)
   Octadecenoate (n-C18:1) [extracellular space] => Octadecenoate (n-C18:1) [periplasm]
   Genes: HEJEAJ_03515

34. Oxalate:Formate antiporter (extracellular to periplasm) (OXFOtex)
   Oxalate [extracellular space] <=> Oxalate [periplasm]
   Genes: HEJEAJ_01355

35. 1  Phenyldecanoic acid transport via diffusion  extracellular to periplasm (PHEDCAtexi)
   10 Phenyldecanoic acid [extracellular space] => 10 Phenyldecanoic acid [periplasm]
   Genes: HEJEAJ_03515

36. 7 Phenylheptanoic acid transport via diffusion  extracellular to periplasm (PHEHPAtexi)
   7 Phenylheptanoic acid [extracellular space] => 7 Phenylheptanoic acid [periplasm]
   Genes: HEJEAJ_03515

37. 6 Phenylhexanoic transport via diffusion  extracellular to periplasm (PHEHXAtexi)
   6 Phenylhexanoic acid [extracellular space] => 6 Phenylhexanoic acid [periplasm]
   Genes: HEJEAJ_03515

38. Heme ton dependend transport system  extracellular to periplasm (PHEMEtonex)
   H+ [periplasm] + Protoheme [extracellular space] => H+ [cytosol] + Protoheme [periplasm]
   Genes: HEJEAJ_00448 and HEJEAJ_02516 and HEJEAJ_03329

39. 9 Phenylnonanoic acid transport via diffusion  extracellular to periplasm (PHENONAtexi)
   9 Phenylnonanoic acid [extracellular space] => 9 Phenylnonanoic acid [periplasm]
   Genes: HEJEAJ_03515

40. 8 Phenyloctanoic acid transport via diffusion  extracellular to periplasm (PHEOCTAtexi)
   8 Phenyloctanoic acid [extracellular space] => 8 Phenyloctanoic acid [periplasm]
   Genes: HEJEAJ_03515

41. 5 Phenylvaleric acid transport via diffusion  extracellular to periplasm (PHEPTtexi)
   5 phenylvaleric acid [extracellular space] => 5 phenylvaleric acid [periplasm]
   Genes: HEJEAJ_03515

42. Pentanoate transport via diffusion (extracellular to periplasm) (PTAtex)
   Pentanoate [extracellular space] <=> Pentanoate [periplasm]
   Genes: HEJEAJ_01355

43. 6E  Octadec 6 enoic acid transport via facilitated irreversible diffusion  extracellular to periplasm (PTSLAtexi)
   Petroselaidic acid [extracellular space] => Petroselaidic acid [periplasm]
   Genes: HEJEAJ_03515

44. P xylene  outer membrane porin transport (P_Xylt1)
   P-methyltoluene [extracellular space] <=> P-methyltoluene [periplasm]

45. R 3 Hydroxy acid transport diffusion C100  extracellular to periplasm (RHA100tex)
   3 hydroxydecanoic acid [periplasm] <=> 3 hydroxydecanoic acid [extracellular space]

46. R 3 Hydroxy acid transport diffusion C101  extracellular to periplasm (RHA101tex)
   3 Hydroxy 4Z decenic acid [periplasm] <=> 3 Hydroxy 4Z decenic acid [extracellular space]

47. R 3 Hydroxy acid transport diffusion C142  extracellularperiplasm (RHA142tex)
   3 hydroxy 5Z 8Z tetradecedienic acid [periplasm] <=> 3 hydroxy 5Z 8Z tetradecedienic acid [extracellular space]

48. R 3 Hydroxy acid transport diffusion C40  extracellular to periplasm (RHA40tex)
   (R)-3-Hydroxybutanoate [periplasm] <=> (R)-3-Hydroxybutanoate [extracellular space]

49. R 3 Hydroxyphenyl acid transport diffusion C100  extracellularperiplasm (RHAP100tex)
   3 Hydroxy 10 phenyldecanoic acid [periplasm] <=> 3 Hydroxy 10 phenyldecanoic acid [extracellular space]

50. R 3 Hydroxyphenyl acid transport diffusion C70  extracellularperiplasm (RHAP70tex)
   3 Hydroxy 7 phenylheptanoic acid [periplasm] <=> 3 Hydroxy 7 phenylheptanoic acid [extracellular space]

51. R 3 Hydroxyphenyl acid transport diffusion C80  extracellularperiplasm (RHAP80tex)
   3 Hydroxy 8 phenyloctanoic acid [periplasm] <=> 3 Hydroxy 8 phenyloctanoic acid [extracellular space]

52. R 3 Hydroxyphenyl acid transport diffusion C90  extracellularperiplasm (RHAP90tex)
   3 Hydroxy 9 phenylnonanoic acid [periplasm] <=> 3 Hydroxy 9 phenylnonanoic acid [extracellular space]

53. Salmochelin S4 Fe III transport via ton system extracellular (SALCHS4FEtonex)
   H+ [periplasm] + Salmochelin-S4-Fe-III [extracellular space] => H+ [cytosol] + Salmochelin-S4-Fe-III [periplasm]
   Genes: (HEJEAJ_00133 and HEJEAJ_02517 and HEJEAJ_03330) or (HEJEAJ_00234 and HEJEAJ_02517 and HEJEAJ_03330) or (HEJEAJ_00577 and HEJEAJ_02517 and HEJEAJ_03330) or (HEJEAJ_02517 and HEJEAJ_03330 and HEJEAJ_03550) or (HEJEAJ_00133 and HEJEAJ_00577 and HEJEAJ_02517 and HEJEAJ_03330) or (HEJEAJ_02517 and HEJEAJ_02545 and HEJEAJ_03316 and HEJEAJ_03331)

54. Trinitrotoluene transport via diffusion  extracellular to periplasm  irreversible (TNTtex)
   2 4 6 Trinitrotoluene [extracellular space] => 2 4 6 Trinitrotoluene [periplasm]

55. Toluene  outer membrane porin transport (TOLtex)
   Toluene [extracellular space] <=> Toluene [periplasm]
   Genes: HEJEAJ_01355

56. Tetradecanoate transport via facilitated irreversible diffusion (extracellular to periplasm) (TTDCAtexi)
   Tetradecanoate (n-C14:0) [extracellular space] => Tetradecanoate (n-C14:0) [periplasm]
   Genes: HEJEAJ_03515

57. Tetradecenoate transport via facilitated irreversible diffusion (extracellular to periplasm) (TTDCEAtexi)
   Tetradecenoate (n-C14:1) [extracellular space] => Tetradecenoate (n-C14:1) [periplasm]
   Genes: HEJEAJ_03515

58. Tetracycline transport via TolC system (TTRCYCtpp)
   H+ [periplasm] + Tetracycline [periplasm] => H+ [cytosol] + Tetracycline [extracellular space]
   Genes: (HEJEAJ_01324 and HEJEAJ_01325) or (HEJEAJ_00185 and HEJEAJ_01324 and HEJEAJ_01325) or (HEJEAJ_03367 and HEJEAJ_03368 and HEJEAJ_03369)

59. Vacenic acid  transport via  extracellular to periplasm (VACCtex)
   Vaccenic acid [extracellular space] => Vaccenic acid [periplasm]
   Genes: HEJEAJ_03515

60. Novobiocin transport via diffusion (extracellular to periplasm) (NOVBCNtex)
   Novobiocin [extracellular space] <=> Novobiocin [periplasm]
   Genes: none (spontaneous)

61. Novobiocin transport via TolC system (NOVBCNtpp)
   H+ [periplasm] + Novobiocin [periplasm] => H+ [cytosol] + Novobiocin [extracellular space]
   Genes: HEJEAJ_00185 and HEJEAJ_01324 and HEJEAJ_01325

Genes: HEJEAJ_01355, HEJEAJ_03515, HEJEAJ_01324, HEJEAJ_01325, HEJEAJ_00185, HEJEAJ_03367, HEJEAJ_03368, HEJEAJ_03369, HEJEAJ_02516, HEJEAJ_02966, HEJEAJ_03329, HEJEAJ_00133, HEJEAJ_02517, HEJEAJ_03330, HEJEAJ_00840, HEJEAJ_03316, HEJEAJ_03331, HEJEAJ_03021, HEJEAJ_02545, HEJEAJ_03550, HEJEAJ_00448, HEJEAJ_00234, HEJEAJ_00577